One subsystem of iUMN146_1321 (pascalaldo/bigg_models_data), a genome-scale metabolic model of an organism or community that the file does not name: 271 reactions and 6 genes (part 1 of 2).

reaction | equation | compartment | EC | gene rule | PMID
(R)-Propane-1,2-diol transport via diffusion (extracellular to periplasm) | (R)-Propane-1,2-diol [extracellular space] <=> (R)-Propane-1,2-diol [periplasm] | several | - | UM146_16010 or UM146_12900 or UM146_10035 or UM146_05725 | -
(S)-Propane-1,2-diol transport via diffusion (extracellular to periplasm) | (S)-Propane-1,2-diol [extracellular space] <=> (S)-Propane-1,2-diol [periplasm] | several | - | UM146_16010 or UM146_12900 or UM146_10035 or UM146_05725 | -
23cAMP transport via diffusion (extracellular to periplasm) | 2',3'-Cyclic AMP [extracellular space] <=> 2',3'-Cyclic AMP [periplasm] | several | - | UM146_16010 or UM146_12900 or UM146_10035 or UM146_05725 | -
23cCMP transport via diffusion (extracellular to periplasm) | 2',3'-Cyclic CMP [extracellular space] <=> 2',3'-Cyclic CMP [periplasm] | several | - | UM146_16010 or UM146_12900 or UM146_10035 or UM146_05725 | -
23cGMP transport via diffusion (extracellular to periplasm) | 2',3'-Cyclic GMP [extracellular space] <=> 2',3'-Cyclic GMP [periplasm] | several | - | UM146_16010 or UM146_12900 or UM146_10035 or UM146_05725 | -
23cUMP transport via diffusion (extracellular to periplasm) | 2',3'-Cyclic UMP [extracellular space] <=> 2',3'-Cyclic UMP [periplasm] | several | - | UM146_16010 or UM146_12900 or UM146_10035 or UM146_05725 | -
2,3-diaminopropionate transport via diffusion | 2,3-diaminopropionate [extracellular space] <=> 2,3-diaminopropionate [periplasm] | several | - | UM146_16010 or UM146_12900 or UM146_10035 or UM146_05725 | -
meso-2,6-Diaminoheptanedioate transport via diffusion (extracellular to periplasm) | meso-2,6-Diaminoheptanedioate [extracellular space] <=> meso-2,6-Diaminoheptanedioate [periplasm] | several | - | UM146_16010 or UM146_12900 or UM146_10035 or UM146_05725 | -
dihydroxyphenylacetaldehyde transport via diffusion (extracellular to periplasm) | 3,4-Dihydroxyphenylacetaldehyde [extracellular space] <=> 3,4-Dihydroxyphenylacetaldehyde [periplasm] | several | - | UM146_16010 or UM146_12900 or UM146_10035 or UM146_05725 | -
3AMP transport via diffusion (extracellular to periplasm) | 3'-AMP [extracellular space] <=> 3'-AMP [periplasm] | several | - | UM146_16010 or UM146_12900 or UM146_10035 or UM146_05725 | -
3CMP transport via diffusion (extracellular to periplasm) | 3'-cmp [extracellular space] <=> 3'-cmp [periplasm] | several | - | UM146_16010 or UM146_12900 or UM146_10035 or UM146_05725 | -
3GMP transport via diffusion (extracellular to periplasm) | 3'-GMP [extracellular space] <=> 3'-GMP [periplasm] | several | - | UM146_12900 or UM146_10035 or UM146_05725 or UM146_16010 | -
3-hydroxypropionate transport via diffusion (extracellular to periplasm) | 3-Hydroxypropanoate [extracellular space] <=> 3-Hydroxypropanoate [periplasm] | several | - | UM146_10035 or UM146_12900 or UM146_05725 or UM146_16010 | -
LalaDgluMdap (tripeptide) transport via diffusion (extracellular to periplasm) | L-alanine-D-glutamate-meso-2,6-diaminoheptanedioate [extracellular space] <=> L-alanine-D-glutamate-meso-2,6-diaminoheptanedioate [periplasm] | several | - | UM146_16010 or UM146_12900 or UM146_10035 or UM146_05725 | -
3UMP transport via diffusion (extracellular to periplasm) | 3'-UMP [extracellular space] <=> 3'-UMP [periplasm] | several | - | UM146_16010 or UM146_12900 or UM146_10035 or UM146_05725 | -
4-hydroxyphenylacetaldehyde transport via diffusion (extracellular to periplasm) | 4-Hydroxyphenylacetaldehyde [extracellular space] <=> 4-Hydroxyphenylacetaldehyde [periplasm] | several | - | UM146_16010 or UM146_12900 or UM146_10035 or UM146_05725 | -
LalaDgluMdapDala (pentapeptide) transport via diffusion (extracellular to periplasm) | L-alanine-D-glutamate-meso-2,6-diaminoheptanedioate-D-alanine [extracellular space] <=> L-alanine-D-glutamate-meso-2,6-diaminoheptanedioate-D-alanine [periplasm] | several | - | UM146_16010 or UM146_12900 or UM146_10035 or UM146_05725 | -
5-Dehydro-D-gluconate transport via diffusion (extracellular to periplasm) | 5-Dehydro-D-gluconate [extracellular space] <=> 5-Dehydro-D-gluconate [periplasm] | several | - | UM146_16010 or UM146_12900 or UM146_05725 or UM146_10035 | -
5-Methylthio-D-ribose transport via proton diffusion (extracellular to periplasm) | 5-Methylthio-D-ribose [extracellular space] <=> 5-Methylthio-D-ribose [periplasm] | several | - | UM146_10035 or UM146_12900 or UM146_05725 or UM146_16010 | -
4-aminobutyrate transport via diffusion (extracellular to periplasm) | 4-Aminobutanoate [extracellular space] <=> 4-Aminobutanoate [periplasm] | several | - | UM146_16010 or UM146_12900 or UM146_10035 or UM146_05725 | -
acetoacetate transport via diffusion (extracellular to periplasm) | Acetoacetate [extracellular space] <=> Acetoacetate [periplasm] | several | - | UM146_16010 or UM146_12900 or UM146_10035 or UM146_05725 | -
acetaldehyde transport via diffusion (extracellular to periplasm) | Acetaldehyde [extracellular space] <=> Acetaldehyde [periplasm] | several | - | UM146_16010 or UM146_12900 or UM146_10035 or UM146_05725 | -
N-acetyl-D-galactosamine 1-phosphate transport via diffusion (extracellular to periplasm) | N-Acetyl-D-galactosamine 1-phosphate [extracellular space] <=> N-Acetyl-D-galactosamine 1-phosphate [periplasm] | several | - | UM146_16010 or UM146_12900 or UM146_10035 or UM146_05725 | -
N-acetyl-D-galactosamine transport via diffusion (extracellular to periplasm) | N-Acetyl-D-galactosamine [extracellular space] <=> N-Acetyl-D-galactosamine [periplasm] | several | - | UM146_16010 or UM146_12900 or UM146_10035 or UM146_05725 | -
N-acetyl-D-glucosamine 1-phosphate transport via diffusion (extracellular to periplasm) | N-Acetyl-D-glucosamine 1-phosphate [extracellular space] <=> N-Acetyl-D-glucosamine 1-phosphate [periplasm] | several | - | UM146_16010 or UM146_12900 or UM146_10035 or UM146_05725 | -
N-Acetyl-D-glucosamine transport via diffusion (extracellular to periplasm) | N-Acetyl-D-glucosamine [extracellular space] <=> N-Acetyl-D-glucosamine [periplasm] | several | - | UM146_16010 or UM146_12900 or UM146_10035 or UM146_05725 | -
N-acetyl-D-mannosamine transport via diffusion (extracellular to periplasm) | N-Acetyl-D-mannosamine [extracellular space] <=> N-Acetyl-D-mannosamine [periplasm] | several | - | UM146_16010 or UM146_12900 or UM146_10035 or UM146_05725 | -
N-acetylmuramate transport via diffusion (extracellular to periplasm) | N-Acetylmuramate [extracellular space] => N-Acetylmuramate [periplasm] | several | - | UM146_16010 or UM146_12900 or UM146_10035 or UM146_05725 | -
O-Acetyl-L-serine transport via diffusion (extracellular to periplasm) | O-Acetyl-L-serine [extracellular space] <=> O-Acetyl-L-serine [periplasm] | several | - | UM146_10035 or UM146_05725 or UM146_16010 or UM146_12900 | -
Acetate transport via diffusion (extracellular to periplasm) | Acetate [extracellular space] <=> Acetate [periplasm] | several | - | UM146_16010 or UM146_12900 or UM146_10035 or UM146_05725 | -
adenine transport via diffusion (extracellular to periplasm) | Adenine [extracellular space] <=> Adenine [periplasm] | several | - | UM146_16010 or UM146_12900 or UM146_10035 or UM146_05725 | -
agmatine transport via diffusion (extracellular to periplasm) | Agmatine [extracellular space] <=> Agmatine [periplasm] | several | - | UM146_16010 or UM146_12900 or UM146_10035 or UM146_05725 | -
alpha-ketoglutarate transport via diffusion (extracellular to periplasm) | 2-Oxoglutarate [extracellular space] <=> 2-Oxoglutarate [periplasm] | several | - | UM146_16010 or UM146_12900 or UM146_10035 or UM146_05725 | -
D-alanyl-D-alanine (DalaDala) transport via diffusion (extracellular to periplasm) | D-Alanyl-D-alanine [extracellular space] <=> D-Alanyl-D-alanine [periplasm] | several | - | UM146_16010 or UM146_12900 or UM146_10035 or UM146_05725 | -
L-alanine transport via diffusion (extracellular to periplasm) | L-Alanine [extracellular space] <=> L-Alanine [periplasm] | several | - | UM146_16010 or UM146_12900 or UM146_10035 or UM146_05725 | -
allantoin transport via diffusion (extracellular to periplasm) | Allantoin [extracellular space] <=> Allantoin [periplasm] | several | - | UM146_16010 or UM146_12900 or UM146_10035 or UM146_05725 | -
Allose transport via diffusion (extracellular to periplasm) | D-Allose [extracellular space] <=> D-Allose [periplasm] | several | - | UM146_16010 or UM146_12900 or UM146_10035 or UM146_05725 | -
AMP transport via diffusion (extracellular to periplasm) | AMP [extracellular space] <=> AMP [periplasm] | several | - | UM146_05725 or UM146_12900 or UM146_10035 or UM146_16010 | -
GlcNAc-anhMurNAc transport via diffusion (extracellular to periplasm) | N-Acetyl-D-glucosamine(anhydrous)N-Acetylmuramic acid [extracellular space] <=> N-Acetyl-D-glucosamine(anhydrous)N-Acetylmuramic acid [periplasm] | several | - | UM146_16010 or UM146_12900 or UM146_10035 or UM146_05725 | -
arbutin transport via diffusion (extracellular to periplasm) | Arbutin [extracellular space] => Arbutin [periplasm] | several | - | UM146_05725 or UM146_10035 or UM146_16010 or UM146_12900 | -
L-arabinose transport via diffusion (extracellular to periplasm) | L-Arabinose [extracellular space] <=> L-Arabinose [periplasm] | several | - | UM146_16010 or UM146_12900 or UM146_10035 or UM146_05725 | -
L-arginine transport via diffusion (extracellular to periplasm) | L-Arginine [extracellular space] <=> L-Arginine [periplasm] | several | - | UM146_16010 or UM146_12900 or UM146_10035 or UM146_05725 | -
L-ascorbate transport via diffusion (extracellular to periplasm) | L-Ascorbate [extracellular space] <=> L-Ascorbate [periplasm] | several | - | UM146_16010 or UM146_12900 or UM146_10035 or UM146_05725 | -
L-asparagine transport via diffusion (extracellular to periplasm) | L-Asparagine [extracellular space] <=> L-Asparagine [periplasm] | several | - | UM146_16010 or UM146_12900 or UM146_10035 or UM146_05725 | -
arsenite transport via diffusion (extracellular to periplasm) | arsenite [extracellular space] <=> arsenite [periplasm] | several | - | UM146_16010 or UM146_12900 or UM146_10035 or UM146_05725 | -
L-aspartate transport via diffusion (extracellular to periplasm) | L-Aspartate [extracellular space] <=> L-Aspartate [periplasm] | several | - | UM146_16010 or UM146_12900 or UM146_10035 or UM146_05725 | -
beta-alanine transport via diffusion (extracellular to periplasm) | beta-Alanine [extracellular space] <=> beta-Alanine [periplasm] | several | - | UM146_16010 or UM146_12900 or UM146_10035 or UM146_05725 | -
Biotin transport via diffusion (extracellular to periplasm) | Biotin [extracellular space] <=> Biotin [periplasm] | several | - | UM146_05725 or UM146_10035 or UM146_16010 or UM146_12900 | -
butanesulfonate transport via diffusion (extracellular to periplasm) | butanesulfonate [extracellular space] <=> butanesulfonate [periplasm] | several | - | UM146_16010 or UM146_12900 or UM146_10035 or UM146_05725 | -
Butyrate transport via diffusion (extracellular to periplasm) | Butyrate (n-C4:0) [extracellular space] <=> Butyrate (n-C4:0) [periplasm] | several | - | UM146_16010 or UM146_12900 or UM146_10035 or UM146_05725 | -
calcium (Ca+2) transport via diffusion (extracellular to periplasm) | Calcium [extracellular space] <=> Calcium [periplasm] | several | 3.6.3.8 | UM146_16010 or UM146_12900 or UM146_10035 or UM146_05725 | -
cadmium (Cd+2) transport via diffusion (extracellular to periplasm) | Cadmium [extracellular space] <=> Cadmium [periplasm] | several | - | UM146_16010 or UM146_12900 or UM146_10035 or UM146_05725 | -
L-Cysteinylglycine transport via diffusion (extracellular to periplasm) | Cys-Gly [extracellular space] <=> Cys-Gly [periplasm] | several | - | UM146_16010 or UM146_12900 or UM146_10035 or UM146_05725 | -
choline transport via diffusion (extracellular to periplasm) | Choline [extracellular space] <=> Choline [periplasm] | several | - | UM146_16010 or UM146_12900 or UM146_10035 or UM146_05725 | -
chitobiose transport via diffusion (extracellular to periplasm) | N,N'-diacetylchitobiose [extracellular space] <=> N,N'-diacetylchitobiose [periplasm] | several | - | UM146_05725 or UM146_12900 or UM146_10035 or UM146_16010 | -
citrate transport via diffusion (extracellular to periplasm) | Citrate [extracellular space] <=> Citrate [periplasm] | several | - | UM146_16010 or UM146_12900 or UM146_10035 or UM146_05725 | -
chloride (Cl-1) transport via diffusion (extracellular to periplasm) | Chloride [extracellular space] <=> Chloride [periplasm] | several | - | UM146_16010 or UM146_12900 or UM146_10035 or UM146_05725 | -
CMP transport via diffusion (extracellular to periplasm) | CMP [extracellular space] <=> CMP [periplasm] | several | - | UM146_16010 or UM146_12900 or UM146_10035 or UM146_05725 | -
Chloramphenicol transport via diffusion (extracellular to periplasm) | Chloramphenicol [extracellular space] <=> Chloramphenicol [periplasm] | several | - | UM146_10035 or UM146_05725 or UM146_12900 or UM146_16010 | -
CO2 transport via diffusion (extracellular to periplasm) | CO2 [extracellular space] <=> CO2 [periplasm] | several | - | UM146_16010 or UM146_12900 or UM146_10035 or UM146_05725 | -
cobalt (Co+2) transport via diffusion (extracellular to periplasm) | Co2+ [extracellular space] <=> Co2+ [periplasm] | several | - | UM146_16010 or UM146_12900 or UM146_10035 or UM146_05725 | -
D-carnitine transport via diffusion (extracellular to periplasm) | D-Carnitine [extracellular space] <=> D-Carnitine [periplasm] | several | - | UM146_10035 or UM146_05725 or UM146_12900 or UM146_16010 | -
L-carnitine transport via diffusion (extracellular to periplasm) | L-Carnitine [extracellular space] <=> L-Carnitine [periplasm] | several | - | UM146_16010 or UM146_12900 or UM146_10035 or UM146_05725 | -
cytosine transport via diffusion (extracellular to periplasm) | Cytosine [extracellular space] <=> Cytosine [periplasm] | several | - | UM146_16010 or UM146_12900 or UM146_10035 or UM146_05725 | -
copper (Cu+2) transport via diffusion (extracellular to periplasm) | Cu2+ [extracellular space] <=> Cu2+ [periplasm] | several | - | UM146_05725 or UM146_16010 or UM146_12900 or UM146_10035 | -
copper (Cu+1) transport via diffusion (extracellular to periplasm) | Cu+ [extracellular space] <=> Cu+ [periplasm] | several | - | UM146_16010 or UM146_12900 or UM146_10035 or UM146_05725 | -
Cyanide transport via diffusion (extracellular to periplasm) | Hydrogen cyanide [extracellular space] <=> Hydrogen cyanide [periplasm] | several | - | UM146_16010 or UM146_12900 or UM146_10035 or UM146_05725 | -
Cyanate transport via diffusion (extracellular to periplasm) | Cyanate [extracellular space] <=> Cyanate [periplasm] | several | - | UM146_16010 or UM146_12900 or UM146_10035 or UM146_05725 | -
D-cysteine transport via diffusion (extracellular to periplasm) | D-Cysteine [extracellular space] <=> D-Cysteine [periplasm] | several | - | UM146_16010 or UM146_12900 or UM146_10035 or UM146_05725 | -
L-cysteine transport via diffusion (extracellular to periplasm) | L-Cysteine [extracellular space] <=> L-Cysteine [periplasm] | several | - | UM146_16010 or UM146_12900 or UM146_10035 or UM146_05725 | -
cytidine transport via diffusion (extracellular to periplasm) | Cytidine [extracellular space] <=> Cytidine [periplasm] | several | - | UM146_16010 or UM146_12900 or UM146_10035 or UM146_05725 | -
D-lactate transport via diffusion (extracellular to periplasm) | D-Lactate [extracellular space] <=> D-Lactate [periplasm] | several | - | UM146_16010 or UM146_12900 or UM146_10035 or UM146_05725 | -
D-Alanine transport via diffusion (extracellular to periplasm) | D-Alanine [extracellular space] <=> D-Alanine [periplasm] | several | - | UM146_16010 or UM146_12900 or UM146_10035 or UM146_05725 | -
dAMP transport via diffusion (extracellular to periplasm) | dAMP [extracellular space] <=> dAMP [periplasm] | several | - | UM146_16010 or UM146_12900 or UM146_10035 or UM146_05725 | -
1,5-Diaminopentane transport via diffusion (extracellular to periplasm) | 1,5-Diaminopentane [extracellular space] <=> 1,5-Diaminopentane [periplasm] | several | - | UM146_16010 or UM146_12900 or UM146_10035 or UM146_05725 | -
Decanoate transport via diffusion (extracellular to periplasm) | Decanoate (n-C10:0) [extracellular space] <=> Decanoate (n-C10:0) [periplasm] | several | - | UM146_16010 or UM146_12900 or UM146_10035 or UM146_05725 | -
dCMP transport via diffusion (extracellular to periplasm) | dCMP [extracellular space] <=> dCMP [periplasm] | several | - | UM146_16010 or UM146_12900 or UM146_10035 or UM146_05725 | -
2-dehydro-3-deoxy-D-gluconate transport via diffusion (extracellular to periplasm) | 2-Dehydro-3-deoxy-D-gluconate [extracellular space] <=> 2-Dehydro-3-deoxy-D-gluconate [periplasm] | several | - | UM146_12900 or UM146_10035 or UM146_05725 or UM146_16010 | -
dGMP transport via diffusion (extracellular to periplasm) | dGMP [extracellular space] <=> dGMP [periplasm] | several | - | UM146_16010 or UM146_12900 or UM146_10035 or UM146_05725 | -
deoxyguanosine transport via diffusion (extracellular to periplasm) | Deoxyguanosine [extracellular space] <=> Deoxyguanosine [periplasm] | several | - | UM146_16010 or UM146_12900 or UM146_10035 or UM146_05725 | -
Dihydroxyacetone transport via diffusion (extracellular to periplasm) | Dihydroxyacetone [extracellular space] <=> Dihydroxyacetone [periplasm] | several | - | UM146_16010 or UM146_12900 or UM146_10035 or UM146_05725 | -
dIMP transport via diffusion (extracellular to periplasm) | dIMP [extracellular space] <=> dIMP [periplasm] | several | - | UM146_16010 or UM146_12900 or UM146_10035 or UM146_05725 | -
deoxyinosine transport via diffusion (extracellular to periplasm) | Deoxyinosine [extracellular space] <=> Deoxyinosine [periplasm] | several | - | UM146_16010 or UM146_12900 or UM146_10035 or UM146_05725 | -
Dimethyl sulfoxide transport via diffusion (extracellular to periplasm) | Dimethyl sulfoxide [extracellular space] <=> Dimethyl sulfoxide [periplasm] | several | - | UM146_16010 or UM146_12900 or UM146_10035 or UM146_05725 | -
Dimethyl sulfide transport via diffusion (extracellular to periplasm) | Dimethyl sulfide [extracellular space] <=> Dimethyl sulfide [periplasm] | several | - | UM146_16010 or UM146_12900 or UM146_10035 or UM146_05725 | -
dopamine transport via diffusion (extracellular to periplasm) | Dopamine [extracellular space] <=> Dopamine [periplasm] | several | - | UM146_16010 or UM146_12900 or UM146_10035 or UM146_05725 | -
Doxorubicin transport via diffusion (extracellular to periplasm) | doxorubicin [extracellular space] <=> doxorubicin [periplasm] | several | - | UM146_10035 or UM146_05725 or UM146_12900 or UM146_16010 | -
D-serine transport via diffusion (extracellular to periplasm) | D-Serine [extracellular space] <=> D-Serine [periplasm] | several | - | UM146_16010 or UM146_12900 or UM146_10035 or UM146_05725 | -
dTMP transport via diffusion (extracellular to periplasm) | dTMP [extracellular space] <=> dTMP [periplasm] | several | - | UM146_16010 or UM146_12900 or UM146_10035 or UM146_05725 | -
dUMP transport via diffusion (extracellular to periplasm) | dUMP [extracellular space] <=> dUMP [periplasm] | several | - | UM146_16010 or UM146_12900 or UM146_10035 or UM146_05725 | -
ethanolamine transport via diffusion (extracellular) | Ethanolamine [extracellular space] <=> Ethanolamine [periplasm] | several | - | UM146_16010 or UM146_12900 or UM146_10035 or UM146_05725 | -
ethanesulfonate transport via diffusion (extracellular to periplasm) | ethanesulfonate [extracellular space] <=> ethanesulfonate [periplasm] | several | - | UM146_16010 or UM146_12900 or UM146_10035 or UM146_05725 | -
ethanol transport via diffusion (extracellular to periplasm) | Ethanol [extracellular space] <=> Ethanol [periplasm] | several | - | UM146_16010 or UM146_12900 or UM146_10035 or UM146_05725 | -
fructose 6-phosphate transport via diffusion (extracellular to periplasm) | D-Fructose 6-phosphate [extracellular space] <=> D-Fructose 6-phosphate [periplasm] | several | - | UM146_16010 or UM146_12900 or UM146_10035 or UM146_05725 | -
formaldehyde transport via diffusion (extracellular to periplasm) | Formaldehyde [extracellular space] <=> Formaldehyde [periplasm] | several | - | UM146_16010 or UM146_12900 or UM146_10035 or UM146_05725 | -
iron (II) transport via diffusion (extracellular to periplasm) | Fe2+ [extracellular space] <=> Fe2+ [periplasm] | several | - | UM146_16010 or UM146_12900 or UM146_10035 or UM146_05725 | -
iron (III) transport via diffusion (extracellular to periplasm) | Fe3+ [extracellular space] <=> Fe3+ [periplasm] | several | - | UM146_16010 or UM146_12900 or UM146_10035 or UM146_05725 | -
formate transport via diffusion (extracellular to periplasm) | Formate [extracellular space] <=> Formate [periplasm] | several | - | UM146_16010 or UM146_12900 or UM146_10035 or UM146_05725 | -
fructoselysine transporter via diffusion (extracellular) | fructoselysine [extracellular space] <=> fructoselysine [periplasm] | several | - | UM146_16010 or UM146_12900 or UM146_10035 or UM146_05725 | -
D-fructuronate transport via diffusion (extracellular) | D-Fructuronate [extracellular space] <=> D-Fructuronate [periplasm] | several | - | UM146_16010 or UM146_12900 or UM146_10035 or UM146_05725 | -
D-fructose transport via diffusion (extracellular to periplasm) | D-Fructose [extracellular space] <=> D-Fructose [periplasm] | several | - | UM146_16010 or UM146_12900 or UM146_10035 or UM146_05725 | -
L-fucose transport via diffusion (extracellular to periplasm) | L-Fucose [extracellular space] <=> L-Fucose [periplasm] | several | - | UM146_16010 or UM146_12900 or UM146_10035 or UM146_05725 | -
Fumarate transport via diffusion (extracellular to periplasm) | Fumarate [extracellular space] <=> Fumarate [periplasm] | several | - | UM146_16010 or UM146_12900 or UM146_10035 or UM146_05725 | -
Fusidic acid transport via diffusion (extracellular to periplasm) | fusidic acid [extracellular space] <=> fusidic acid [periplasm] | several | - | UM146_10035 or UM146_05725 or UM146_12900 or UM146_16010 | -
D-glucose 1-phosphate transport via diffusion | D-Glucose 1-phosphate [extracellular space] <=> D-Glucose 1-phosphate [periplasm] | several | - | UM146_16010 or UM146_12900 or UM146_10035 or UM146_05725 | -
glycero-3-phosphocholine transport via diffusion (extracellular to periplasm) | sn-Glycero-3-phosphocholine [extracellular space] <=> sn-Glycero-3-phosphocholine [periplasm] | several | - | UM146_16010 or UM146_12900 or UM146_10035 or UM146_05725 | -
glycero-3-phosphoethanolamine transport via diffusion (extracellular to periplasm) | sn-Glycero-3-phosphoethanolamine [extracellular space] <=> sn-Glycero-3-phosphoethanolamine [periplasm] | several | - | UM146_12900 or UM146_10035 or UM146_05725 or UM146_16010 | -
glycerophoglycerol transport via diffusion (extracellular to periplasm) | Glycerophosphoglycerol [extracellular space] <=> Glycerophosphoglycerol [periplasm] | several | - | UM146_16010 or UM146_12900 or UM146_10035 or UM146_05725 | -
glycero-3-phospho-1-inositol transport via diffusion (extracellular to periplasm) | sn-Glycero-3-phospho-1-inositol [extracellular space] <=> sn-Glycero-3-phospho-1-inositol [periplasm] | several | - | UM146_16010 or UM146_12900 or UM146_10035 or UM146_05725 | -
glycerophosphserine transport via diffusion (extracellular to periplasm) | Glycerophosphoserine [extracellular space] <=> Glycerophosphoserine [periplasm] | several | - | UM146_16010 or UM146_12900 or UM146_10035 or UM146_05725 | -
glucose 6-phosphate transport via diffusion (extracellular to periplasm) | D-Glucose 6-phosphate [extracellular space] <=> D-Glucose 6-phosphate [periplasm] | several | - | UM146_16010 or UM146_12900 or UM146_10035 or UM146_05725 | -
D-galactose 1-phosphate transport via diffusion (extracellular to periplasm) | alpha-D-Galactose 1-phosphate [extracellular space] <=> alpha-D-Galactose 1-phosphate [periplasm] | several | - | UM146_16010 or UM146_12900 or UM146_10035 or UM146_05725 | -
beta D-galactose transport via diffusion (extracellular to periplasm) | beta D-Galactose [extracellular space] <=> beta D-Galactose [periplasm] | several | - | UM146_16010 or UM146_12900 or UM146_10035 or UM146_05725 | -
L-galactonate transport via diffusion (extracellular to periplasm) | L-Galactonate [extracellular space] <=> L-Galactonate [periplasm] | several | - | UM146_05725 or UM146_10035 or UM146_12900 or UM146_16010 | -
D-galactonate transport via diffusion (extracellular to periplasm) | D-Galactonate [extracellular space] <=> D-Galactonate [periplasm] | several | - | UM146_16010 or UM146_12900 or UM146_10035 or UM146_05725 | -
D-galactarte transport via diffusion (extracellular to periplasm) | D-Galactarate [extracellular space] <=> D-Galactarate [periplasm] | several | - | UM146_16010 or UM146_12900 or UM146_10035 or UM146_05725 | -
Galactitol transport via diffusion (extracellular to periplasm) | Galactitol [extracellular space] <=> Galactitol [periplasm] | several | - | UM146_16010 or UM146_12900 or UM146_10035 or UM146_05725 | -
D-galacturonate transport via diffusion (extracellular to periplasm) | D-Galacturonate [extracellular space] <=> D-Galacturonate [periplasm] | several | - | UM146_16010 or UM146_12900 or UM146_10035 or UM146_05725 | -
D-galactose transport via diffusion (extracellular to periplasm) | D-Galactose [extracellular space] <=> D-Galactose [periplasm] | several | - | UM146_16010 or UM146_12900 or UM146_10035 or UM146_05725 | -
D-glucosamine 6-phosphate transport via diffusion (extracellular to periplasm) | D-Glucosamine 6-phosphate [extracellular space] <=> D-Glucosamine 6-phosphate [periplasm] | several | - | UM146_16010 or UM146_12900 or UM146_10035 or UM146_05725 | -
D-glucosamine transport via diffusion (extracellular to periplasm) | D-Glucosamine [extracellular space] <=> D-Glucosamine [periplasm] | several | - | UM146_16010 or UM146_12900 or UM146_10035 or UM146_05725 | -
gamma-butyrobetaine transport via diffusion (extracellular to periplasm) | gamma-butyrobetaine [extracellular space] <=> gamma-butyrobetaine [periplasm] | several | - | UM146_16010 or UM146_12900 or UM146_10035 or UM146_05725 | -
GDP transport via diffusion (extracellular to periplasm) | GDP [extracellular space] <=> GDP [periplasm] | several | - | UM146_10035 or UM146_05725 or UM146_12900 or UM146_16010 | -
D-gluconate transport via diffusion (extracellular to periplasm) | D-Gluconate [extracellular space] <=> D-Gluconate [periplasm] | several | - | UM146_16010 or UM146_12900 or UM146_10035 or UM146_05725 | -
D-glucarate transport via diffusion (extracellular to periplasm) | D-Glucarate [extracellular space] <=> D-Glucarate [periplasm] | several | - | UM146_16010 or UM146_12900 or UM146_10035 or UM146_05725 | -
D-glucuronate 1-phosphate transport via diffusion (extracellular to periplasm) | D-Glucuronate 1-phosphate [extracellular space] <=> D-Glucuronate 1-phosphate [periplasm] | several | - | UM146_16010 or UM146_12900 or UM146_10035 or UM146_05725 | -
D-glucuronat transport via diffusion (extracellular to periplasm) | D-Glucuronate [extracellular space] <=> D-Glucuronate [periplasm] | several | - | UM146_16010 or UM146_12900 or UM146_10035 or UM146_05725 | -
glucose transport via diffusion (extracellular to periplasm) | D-Glucose [extracellular space] <=> D-Glucose [periplasm] | several | - | UM146_16010 or UM146_12900 or UM146_10035 or UM146_05725 | -
L-glutamine transport via diffusion (extracellular to periplasm) | L-Glutamine [extracellular space] <=> L-Glutamine [periplasm] | several | - | UM146_16010 or UM146_12900 or UM146_10035 or UM146_05725 | -
L-glutamate transport via diffusion (extracellular to periplasm) | L-Glutamate [extracellular space] <=> L-Glutamate [periplasm] | several | - | UM146_16010 or UM146_12900 or UM146_10035 or UM146_05725 | -
Glyceraldehyde transport via diffusion (extracellular to periplasm) | D-Glyceraldehyde [extracellular space] <=> D-Glyceraldehyde [periplasm] | several | - | UM146_16010 or UM146_12900 or UM146_10035 or UM146_05725 | -
Glycine betaine transport via diffusion (extracellular to periplasm) | Glycine betaine [extracellular space] <=> Glycine betaine [periplasm] | several | - | UM146_16010 or UM146_12900 or UM146_10035 or UM146_05725 | -
Glycerol-2-phosphate transport via diffusion (extracellular to periplasm) | Glycerol 2-phosphate [extracellular space] <=> Glycerol 2-phosphate [periplasm] | several | - | UM146_05725 or UM146_16010 or UM146_12900 or UM146_10035 | -

Subsystem: Transport, Outer Membrane Porin